One subsystem of Path2Models BMID000000142387, a genome-scale metabolic model of Spirochaeta africana (strain ATCC 700263 / DSM 8902 / Z-7692): 4 reactions and 2 genes.
The model assigns no subsystems; reactions are grouped by the KEGG pathway of their KEGG reaction, so a group may be only a fragment of its pathway. Arrows are two-way because the pipeline did not curate directions.

1. trans-3-Chloro-2-propene-1-ol:NAD+ oxidoreductase, EC 1.1.1.1
   H(+) + NADH(2-) + trans-3-Chloroallyl aldehyde <-> 3-chloroprop-2-en-1-ol + NAD(+)  (intracellular)
   Genes: Spiaf_2451
   KEGG R05233

2. cis-3-chloro-2-propene-1-ol:NAD+ oxidoreductase, EC 1.1.1.1
   H(+) + NADH(2-) + cis-3-Chloroallyl aldehyde <-> cis-3-chloroprop-2-en-1-ol + NAD(+)  (intracellular)
   Genes: Spiaf_2451
   KEGG R05234

3. toluene dioxygenase, EC 1.14.12.11
   4 H(+) + 3 Cl(-) + glyoxylate + NAD(+) <-> H(+) + NADH(2-) + trichloroethene + H2O + dioxygen  (intracellular)
   Genes: Spiaf_1698
   KEGG R09151

4. toluene dioxygenase, EC 1.14.12.11
   5 H(+) + 2 formate + 3 Cl(-) + NAD(+) <-> H(+) + NADH(2-) + trichloroethene + 2 H2O + dioxygen  (intracellular)
   Genes: Spiaf_1698
   KEGG R09152

Genes: Spiaf_2451, Spiaf_1698

Subsystem: Chloroalkane and chloroalkene degradation